Lactobacillus brevis strain BSO 310 (Tjmoutinho/Lactobacillus): Fructose and mannose metabolism
Organism: Levilactobacillus brevis
5 reactions and 6 genes.
The model file names no subsystems; reactions are grouped by the subsystem or pathway that their identifiers have in BiGG, VMH, KEGG or MetaCyc, so a group may be only a fragment of its pathway.

1. ATP:D-glyceraldehyde 3-phosphotransferase, EC 2.7.1.28
   ATP + D-Glyceraldehyde <-> ADP + H+ + Glyceraldehyde3-phosphate  (cytosol)
   Genes: 1580__SBML_DOTZSBML_DOT__peg_._2118

2. D-Glucitol:NAD+ 2-oxidoreductase, EC 1.1.1.124, 1.1.1.138, 1.1.1.14
   NAD + Sorbitol <-> NADH + H+ + D-Fructose  (cytosol)
   Genes: 1580__SBML_DOTZSBML_DOT__peg_._1951

3. ATP:D-fructose 1-phosphotransferase, EC 2.7.1.3
   ATP + D-Fructose <-> ADP + H+ + D-fructose-1-phosphate  (cytosol)
   Genes: 1580__SBML_DOTZSBML_DOT__peg_._2187

4. ATP:D-fructose-1-phosphate 6-phosphotransferase, EC 2.7.1.56
   ATP + D-fructose-1-phosphate <-> ADP + H+ + D-fructose-1,6-bisphosphate  (cytosol)
   Genes: 1580__SBML_DOTZSBML_DOT__peg_._315

5. L-Rhamnulose-1-phosphate lactaldehyde-lyase, EC 4.1.2.19
   L-Rhamnulose 1-phosphate <-> Glycerone-phosphate + L-Lactaldehyde  (cytosol)
   Genes: 1580__SBML_DOTZSBML_DOT__peg_._1329 or 1580__SBML_DOTZSBML_DOT__peg_._1763

Genes: 1580__SBML_DOTZSBML_DOT__peg_._2118, 1580__SBML_DOTZSBML_DOT__peg_._315, 1580__SBML_DOTZSBML_DOT__peg_._2187, 1580__SBML_DOTZSBML_DOT__peg_._1951, 1580__SBML_DOTZSBML_DOT__peg_._1329, 1580__SBML_DOTZSBML_DOT__peg_._1763